One subsystem of KBase model GCF_001277995.1, a genome-scale metabolic model of Corynebacterium deserti GIMN1.010: 7 reactions and 6 genes.
The model file names no subsystems; reactions are grouped by the subsystem or pathway that their identifiers have in BiGG, VMH, KEGG or MetaCyc, so a group may be only a fragment of its pathway.

- H2O + Inositol 1-phosphate => Phosphate + L-Inositol in the cytosol. 1D-myo-Inositol 1-phosphate phosphohydrolase (EC 3.1.3.25), encoded by CDES_RS08190.
- Inositol 1-phosphate <=> D-glucose-6-phosphate in the cytosol. myo-Inositol-1-phosphate synthase, encoded by CDES_RS13015.
- DKHP <=> Glycerone-phosphate + 3-Oxopropanoate in the cytosol. 2-Deoxy-5-keto-D-gluconic acid 6-phosphate Dihydroxyacetone phosphate-lyase (EC 4.1.2.29), encoded by CDES_RS00955.
- H2O + Inositol 4-phosphate => Phosphate + L-Inositol in the cytosol. 1D-myo-Inositol 4-phosphate phosphohydrolase (EC 3.1.3.25), encoded by CDES_RS08190.
- 2-Inosose => H2O + DKDI in the cytosol. 2,4,6/3,5-Pentahydroxycyclohexanone hydro-lyase (EC 4.2.1.44), encoded by CDES_RS00975.
- H2O + DKDI => H+ + 5-Deoxy glucuronic acid in the cytosol. 3D-(3,5/4)-Trihydroxycyclohexane-1,2-dione acylhydrolase (decyclizing) (EC 3.7.1.-, 3.7.1.22), encoded by CDES_RS00970.
- 5-Deoxy glucuronic acid <=> DKH in the cytosol. 5-Deoxy-glucuranate isomerase (EC 5.3.1.-), encoded by CDES_RS00965.

Subsystem: Inositol phosphate metabolism